AGORA2 Salmonella enterica subsp enterica serovar Hadar str 2012K 0272: Glycine, serine, alanine, and threonine metabolism
Organism: Salmonella enterica subsp enterica serovar Hadar str 2012K 0272
21 reactions and 38 genes.

reaction | equation | compartment | EC | gene rule | PMID
Aminoacetone:Oxygen Oxidoreductase (Deaminating) (Flavin-Containing) | ammonioacetone + H2O + O2 → Hydrogen peroxide + methylglyoxal + Ammonium | cytosol | 1.4.3.21, 1.4.3.4, 1.4.3.6 | WP_001094307.1 | -
aspartate kinase, irreversible | L-aspartate + ATP → 4-Phospho-L-aspartate + ADP | cytosol | - | 1328328.3.118.peg or 1328328.3.2555.peg or 1328328.3.300.peg | -
aspartate-semialdehyde dehydrogenase | L-Aspartate 4-semialdehyde + NADP+ + phosphate ⇌ 4-Phospho-L-aspartate + H+ + NADPH | cytosol | 1.2.1.11 | 1328328.3.4422_2.peg | -
Choline sulfate sulfohydrolase | Choline sulfate + H2O → Choline + H+ + sulfate | cytosol | 3.1.6.6 | L092_RS0120205 | -
choline dehydrogenase | Choline + NAD+ → betaine aldehyde + H+ + NADH | cytosol | 1.1.1.-, 1.1.1.1 | WP_000152563.1 or L092_RS0104220 or L092_RS0107435 or L092_RS0106480 or WP_000864928.1 or WP_000645183.1 | -
homoserine dehydrogenase (NADH) | L-homoserine + NAD+ ⇌ L-Aspartate 4-semialdehyde + H+ + NADH | cytosol | 1.1.1.3 | 1328328.3.118_1.peg or 1328328.3.300_1.peg | -
homoserine dehydrogenase (NADPH) | L-homoserine + NADP+ ⇌ L-Aspartate 4-semialdehyde + H+ + NADPH | cytosol | 1.1.1.3 | 1328328.3.118.peg or 1328328.3.300.peg | -
homoserine kinase | ATP + L-homoserine → ADP + H+ + O-phosphonato-L-homoserine(2-) | cytosol | 2.7.1.39 | 1328328.3.301_6.peg | -
Threonine Synthase | H2O + O-phosphonato-L-homoserine(2-) → phosphate + L-threonine | cytosol | 4.2.3.1 | 1328328.3.302.peg | -
Threonine aldolase | L-threonine → Acetaldehyde + Glycine | cytosol | - | 1328328.3.1810.peg | -
glycine-cleavage complex | Glycine + H+ + Lipoylprotein → S-Aminomethyldihydrolipoylprotein + CO2 | cytosol | 1.4.4.2 | L092_RS0118240 or WP_001266938.1 | -
glycine cleavage complex | S-Aminomethyldihydrolipoylprotein + 5,6,7,8-Tetrahydrofolate → Dihydrolipolprotein + 5,10-Methylenetetrahydrofolate + Ammonium | cytosol | 2.1.2.10 | (L092_RS0118250 and L092_RS0118245) or (WP_001028589.1 or L092_RS0116530) | -
glycine-cleavage complex | Dihydrolipolprotein + NAD+ → H+ + Lipoylprotein + NADH | cytosol | 1.8.1.4 | (L092_RS0118240 and L092_RS0118245) or (unknown gene and L092_RS0118245 and unknown gene) or WP_000972959.1 | -
Glycine Hydroxymethyltransferase, Reversible | L-serine + 5,6,7,8-Tetrahydrofolate ⇌ Glycine + H2O + 5,10-Methylenetetrahydrofolate | cytosol | 2.1.2.1 | 1328328.3.3607.peg | -
glycine C-acetyltransferase irreversible | Acetyl-CoA + Glycine → L-2-amino-3-oxobutanoic acid + CoA | cytosol | - | 1328328.3.4236_4.peg | -
L-threonine dehydrogenase | NAD+ + L-threonine → L-2-amino-3-oxobutanoic acid + H+ + NADH | cytosol | 1.1.1.103 | 1328328.3.4237.peg | -
L-Threonine Deaminase | L-threonine → 2-Oxobutanoate + Ammonium | cytosol | 4.3.1.19 | 1328328.3.1676_3.peg or 1328328.3.3892_2.peg | -
O-carbamoyl-L-serine ammonia-lyase (decarboxylating; pyruvate-forming) | H2O + H+ + O-Carbamoyl-L-serine ⇌ CO2 + 2 Ammonium + Pyruvate | cytosol | - | WP_000624277.1 or WP_000626381.1 or WP_001736633.1 | -
Phosphoserine Transaminase | 3-phosphonatooxypyruvate(3-) + L-glutamate → 2-Oxoglutarate + O-Phospho-L-serine | cytosol | 2.6.1.52 | 1328328.3.1211_2.peg | -
Phosphoserine Phosphatase (L-Serine) | H2O + O-Phospho-L-serine → phosphate + L-serine | cytosol | 3.1.3.3 | 1328328.3.276_4.peg or 1328328.3.277_4.peg or 1328328.3.2931_4.peg | -
d_Serine deaminase | D-serine → Ammonium + Pyruvate | cytosol | 4.3.1.18 | L092_RS0120555 or WP_000427993.1 | -

Genes: WP_001094307.1, 1328328.3.4422_2.peg, 1328328.3.118.peg, 1328328.3.2555.peg, 1328328.3.300.peg, WP_000152563.1, L092_RS0104220, L092_RS0107435, L092_RS0106480, WP_000864928.1, WP_000645183.1, L092_RS0120205, L092_RS0118240, WP_001266938.1, L092_RS0118250, L092_RS0118245, WP_001028589.1, L092_RS0116530, WP_000972959.1, 1328328.3.3607.peg, 1328328.3.4236_4.peg, 1328328.3.118_1.peg, 1328328.3.300_1.peg, 1328328.3.301_6.peg, WP_000624277.1, WP_000626381.1, WP_001736633.1, 1328328.3.1211_2.peg, 1328328.3.276_4.peg, 1328328.3.277_4.peg, 1328328.3.2931_4.peg, L092_RS0120555, WP_000427993.1, 1328328.3.1810.peg, 1328328.3.4237.peg, 1328328.3.1676_3.peg, 1328328.3.3892_2.peg, 1328328.3.302.peg